One subsystem of Pseudomonas putida GB-1 SEED model (ModelSEED/ProjectNotebooks), a genome-scale metabolic model of Pseudomonas putida: 3 reactions and 2 genes.

- Phosphate + H+ + Deoxyguanosine <=> Guanine + deoxyribose-1-phosphate in the cytosol. Deoxyguanosine:orthophosphate ribosyltransferase (EC 2.4.2.1), encoded by peg.5177.
- Phosphate + H+ + Deoxyadenosine <=> Adenine + deoxyribose-1-phosphate in the cytosol. Deoxyadenosine:orthophosphate ribosyltransferase (EC 2.4.2.1), encoded by peg.5177.
- ADP + deoxyribose-5-phosphate <=> ATP + Thyminose in the cytosol. Deoxyribokinase (EC 2.7.1.15), encoded by peg.3463.

Genes: peg.5177, peg.3463

Subsystem: Deoxyribose and Deoxynucleoside Catabolism